One subsystem of KBase model GCF_000023125.1, a genome-scale metabolic model of Dyadobacter fermentans DSM 18053: 12 reactions and 11 genes.
The model file names no subsystems; reactions are grouped by the subsystem or pathway that their identifiers have in BiGG, VMH, KEGG or MetaCyc, so a group may be only a fragment of its pathway.

- 2-Oxoglutarate + L-histidinol-phosphate ⇌ L-Glutamate + imidazole acetol-phosphate in the cytosol. 5-Amino-2-oxopentanoate:2-oxoglutarate aminotransferase (EC 2.6.1.9), encoded by DFER_RS05615. KEGG R03243.
- ATP + PRPP → PPi + H+ + Phosphoribosyl-ATP in the cytosol. 1-(5-phospho-D-ribosyl)-ATP:diphosphate phospho-alpha-D-ribosyl-transferase (EC 2.4.2.17), encoded by DFER_RS05635. KEGG R01071.
- H2O + Phosphoribosyl-ATP → PPi + 2 H+ + Phosphoribosyl-AMP in the cytosol. Phosphoribosyl-ATP pyrophosphohydrolase (EC 3.6.1.31), encoded by DFER_RS21125. KEGG R04035.
- H2O + Phosphoribosyl-AMP ⇌ phosphoribosylformiminoaicar-phosphate in the cytosol. 1-(5-phospho-D-ribosyl)-AMP 1,6-hydrolase (EC 3.5.4.19), encoded by DFER_RS21125. KEGG R04037.
- H+ + phosphoribosylformiminoaicar-phosphate ⇌ phosphoribulosylformimino-AICAR-phosphate in the cytosol. N-(5'-Phospho-D-ribosylformimino)-5-amino-1- (5''-phospho-D-ribosyl)-4-imidazolecarboxamide ketol-isomerase (EC 5.3.1.16), encoded by DFER_RS21115. KEGG R04640.
- L-Glutamine + phosphoribulosylformimino-AICAR-phosphate → L-Glutamate + 2 H+ + D-erythro-imidazol-glycerol-phosphate + AICAR in the cytosol. Imidazole-glycerol-3-phosphate synthase (EC 2.4.2.-, 4.1.3.-, 4.3.2.10), encoded by DFER_RS21110 and DFER_RS21120. KEGG R04558.
- D-erythro-imidazol-glycerol-phosphate → H2O + imidazole acetol-phosphate in the cytosol. D-erythro-1-(Imidazol-4-yl)glycerol 3-phosphate hydro-lyase (EC 4.2.1.19), encoded by DFER_RS14465. KEGG R03457.
- H2O + L-histidinol-phosphate → Phosphate + L-Histidinol in the cytosol. L-Histidinol-phosphate phosphohydrolase (EC 3.1.3.15), encoded by DFER_RS14465. KEGG R03013.
- NAD + L-Histidinol ⇌ NADH + H+ + L-Histidinal in the cytosol. L-Histidinol:NAD+ oxidoreductase (EC 1.1.1.23), encoded by DFER_RS05630. KEGG R03012.
- H2O + NAD + L-Histidinal → NADH + 2 H+ + L-Histidine in the cytosol. L-Histidinal:NAD+ oxidoreductase (EC 1.1.1.23), encoded by DFER_RS05630. KEGG R01163.
- L-Histidine → NH3 + Urocanate in the cytosol. L-histidine ammonia-lyase (urocanate-forming) (EC 4.3.1.3), encoded by DFER_RS09840. KEGG R01168.
- H2O + NAD + Imidazole acetaldehyde → NADH + 2 H+ + 4-Imidazoleacetate in the cytosol. Imidazole acetaldehyde:NAD+ oxidoreductase (EC 1.2.1.3), encoded by DFER_RS12345 and DFER_RS00355. KEGG R04065.

Genes: DFER_RS05615, DFER_RS09840, DFER_RS05635, DFER_RS14465, DFER_RS05630, DFER_RS21125, DFER_RS21115, DFER_RS21110, DFER_RS21120, DFER_RS12345, DFER_RS00355

Subsystem: Histidine metabolism